One subsystem of 291112.3 (emmamglass/ProbioticsAndWomensHealth), a genome-scale metabolic model of Photorhabdus asymbiotica: 11 reactions and 10 genes.
The model file names no subsystems; reactions are grouped by the subsystem or pathway that their identifiers have in BiGG, VMH, KEGG or MetaCyc, so a group may be only a fragment of its pathway.
Gene identifiers with a prefix, such as pay:PAU_00514, appear to be sequence matches in KEGG and can belong to other species.

1. 5'-deoxy-5-fluorouridine:phosphate deoxy-alpha-D-ribosyltransferase, EC 2.4.2.4
   5-FU + 5-Deoxyribose-1-phosphate => Doxifluridine + Phosphate  (cytosol)
   Genes: pay:PAU_00514

2. 5'-deoxy-5-fluorocytidine aminohydrolase, EC 3.5.4.5
   5'-Deoxy-5-fluorocytidine + H2O + H+ <=> Doxifluridine + NH3  (cytosol)
   Genes: dau:Daud_2046 or pay:PAU_02895

3. 5-fluorodeoxyuridine:phosphate deoxy-alpha-D-ribosyltransferase, EC 2.4.2.4
   deoxyribose-1-phosphate + 5-FU => Floxuridine + Phosphate  (cytosol)
   Genes: pay:PAU_00514

4. ATP:5-fluorodeoxyuridine 5'-phosphotransferase, EC 2.7.1.21
   ATP + Floxuridine <=> 5-Fluorodeoxyuridine monophosphate + ADP + H+  (cytosol)
   Genes: pay:PAU_02029

5. 5-fluorouridine:phosphate alpha-D-ribosyltransferase, EC 2.4.2.3
   Ribose 1-phosphate + 5-FU => 5-Fluorouridine + Phosphate  (cytosol)
   Genes: pay:PAU_03888

6. ATP:5-fluorouridine 5'-phosphotransferase, EC 2.7.1.48
   ATP + 5-Fluorouridine <=> 5-Fluorouridine monophosphate + ADP + H+  (cytosol)
   Genes: pay:PAU_02890

7. 6-Methylthiopurine 5'-Monophosphate Ribonucleotide:Diphosphate Phospho-D-Ribosyltransferase, EC 2.4.2.8
   6-Methylmercaptopurine + PRPP <=> 6-Methylthioinosine-5'-monophosphate + PPi + H+  (cytosol)
   Genes: pay:PAU_00798

8. 6-Thioinosine 5'-Monophosphate:Diphosphate Phospho-D-Ribosyltransferase, EC 2.4.2.8
   Mercaptopurine + PRPP <=> 6-Thioinosine 5'-monophosphate + PPi + H+  (cytosol)
   Genes: pay:PAU_00798

9. 6-thioinosine 5'-monophosphate:NAD+ oxidoreductase, EC 1.1.1.205
   6-Thioinosine 5'-monophosphate + H2O + NAD <=> 6-Thioxanthine 5'-monophosphate + NADH + H+  (cytosol)
   Genes: pay:PAU_01826 or cag:Cagg_3391

10. 6-Thioxanthine 5'-Monophosphate:L-Glutamine Amido-Ligase (Amp-Forming), EC 6.3.5.2
   6-Thioxanthine 5'-monophosphate + H2O + ATP + L-Glutamine <=> 6-Thioguanosine monophosphate + PPi + AMP + L-Glutamate + 3 H+  (cytosol)
   Genes: pay:PAU_01827

11. 6-Thioguanosine Monophosphate:Diphosphate Phospho-D-Ribosyltransferase, EC 2.4.2.8
   Thioguanine + PRPP <=> PPi + H+ + 6-Thioguanosine monophosphate  (cytosol)
   Genes: pay:PAU_00798

Genes: pay:PAU_01827, pay:PAU_01826, cag:Cagg_3391, pay:PAU_00514, pay:PAU_03888, pay:PAU_02029, pay:PAU_00798, dau:Daud_2046, pay:PAU_02895, pay:PAU_02890

Subsystem: Drug metabolism - other enzymes